AGORA2 Klebsiella pneumoniae subsp pneumoniae KPNIH18: Selenoamino acid metabolism
Organism: Klebsiella pneumoniae subsp pneumoniae KPNIH18
5 reactions and 9 genes.
Reactions are grouped by the subsystem they have in other AGORA2 strains.

- H2O + selenomethionine <=> 2-Oxobutanoate + Methaneselenol + Ammonium in the cytoplasm. Cystathionine Gamma-Lyase (EC 4.4.1.1), encoded by 1128952.3.644.peg. KEGG R04770.
- H2O + Se-Adenosylselenohomocysteine => Adenosine + Selenohomocysteine in the cytoplasm. Se-Adenosylselenohomocysteine Hydrolase (EC 3.3.1.1), encoded by KPNIH18_RS21915 or WP_002890202.1 or WP_002893884.1. MetaNetX MNXR4794.
- Selenohomocysteine + L-serine => H2O + Selenocystathionine in the cytoplasm. Selanocystathionine Beta-Synthase (EC 4.2.1.22), encoded by WP_004150913.1 or KPNIH18_RS24755. MetaNetX MNXR4803.
- ATP + H2O + Selenide => AMP + phosphate + Selenophosphate in the cytoplasm. Selenophosphate Synthase (EC 2.7.9.3), encoded by KPNIH18_RS10025 or WP_002920552.1. MetaNetX MNXR84186.
- Selenophosphate + L-Seryl-tRNA(Sec) => H+ + phosphate + L-Selenocysteinyl-tRNA(Sec) in the cytoplasm. selenocysteine synthase (EC 2.9.1.1), encoded by WP_004151211.1.